AGORA 1.03 Clostridium symbiosum ATCC 14940: genome-scale metabolic model of Clostridium symbiosum ATCC 14940
AGORA reconstructs the metabolism of human gut microbes semi-automatically (Magnusdottir et al. 2017, PMID 27893703).

The model has 1335 reactions, 1187 metabolites and 999 genes. Metabolites by compartment: cytosol 1036, extracellular space 151.

Subsystems (reactions, genes):
- Transport, extracellular: 162, 236
- Exchange/demand reaction: 160, 119
- Glycerophospholipid metabolism: 152, 24
- Fatty acid synthesis: 132, 25
- Nucleotide interconversion: 60, 41
- Cell wall biosynthesis: 54, 29
- Arginine and proline metabolism: 29, 35
- Vitamin B12 metabolism: 29, 21
- Valine, leucine, and isoleucine metabolism: 25, 27
- Glycolysis/gluconeogenesis: 25, 38
- Folate metabolism: 22, 19
- Pentose phosphate pathway: 22, 50
- Butanoate metabolism: 20, 14
- Pyruvate metabolism: 20, 41
- NAD metabolism: 20, 14
- Aminosugar metabolism: 19, 22
- Peptide metabolism: 18, 6
- Pyrimidine catabolism: 17, 14
- Glycine, serine, alanine, and threonine metabolism: 16, 40
- Methionine and cysteine metabolism: 15, 18
- Ubiquinone and other terpenoid-quinone biosynthesis: 15, 4
- Pyrimidine synthesis: 14, 23
- Terpenoid backbone biosynthesis: 14, 12
- Starch and sucrose metabolism: 13, 8
- Phenylalanine metabolism: 12, 18
- Glyoxylate and dicarboxylate metabolism: 12, 11
- Purine catabolism: 11, 11
- Purine synthesis: 11, 11
- Vitamin B2 metabolism: 11, 13
- Citric acid cycle: 11, 17
- Propanoate metabolism: 10, 16
- Alanine and aspartate metabolism: 10, 19
- Fructose and mannose metabolism: 10, 14
- Lysine metabolism: 9, 15
- CoA synthesis: 9, 10
- Glutamate metabolism: 9, 17
- Tryptophan metabolism: 9, 11
- Fatty acid oxidation: 9, 8
- Vitamin B6 metabolism: 8, 6
- Urea cycle: 8, 10
- Thiamine metabolism: 8, 12
- Galactose metabolism: 8, 9
- Pentose and glucuronate interconversions: 7, 9
- Histidine metabolism: 7, 18
- Biotin metabolism: 6, 7
- Tyrosine metabolism: 5, 17
- Glutathione metabolism: 5, 13
- Plant polysaccharide degradation: 5, 0
- Nucleotide salvage pathway: 4, 4
- Cholesterol metabolism: 4, 3
- Lipopolysaccharide biosynthesis: 4, 6
- Reactions with no subsystem: 3, 9
- Inositol phosphate metabolism: 3, 5
- Sulfur metabolism: 3, 8
- Ascorbate and aldarate metabolism: 2, 6
- Aminobenzoate degradation: 2, 2
- beta-Alanine metabolism: 2, 3
- Nucleotide sugar metabolism: 2, 6
- Miscellaneous: 2, 1
- Heme synthesis: 2, 2
- Squalene and cholesterol synthesis: 2, 3
- Naphthalene degradation: 2, 2
- Unassigned: 2, 8
- Methane metabolism: 1, 1
- tRNA Charging: 1, 1
- Tetrahydrobiopterin metabolism: 1, 1
- Taurine and hypotaurine metabolism: 1, 2
- Benzoate degradation: 1, 1
- Oxidative phosphorylation: 1, 1
- Vitamin A metabolism: 1, 7
- Carbon fixation in photosynthetic organisms: 1, 1
- Biosynthesis of siderophore group nonribosomal peptides: 1, 1
- Selenoamino acid metabolism: 1, 2
- ROS detoxification: 1, 4
- Others: 1, 1
- Bile acid synthesis: 1, 7

Biomass reaction biomass194: 0.0079397 10-Formyltetrahydrofolate + 0.0079397 2-Demethylmenaquinone 8 + 0.0079397 5-Methyltetrahydrofolate + 0.0079397 acyl carrier protein + 0.0018061 Peptidoglycan polymer (n subunits) + 0.0079397 Adenosylcobalamin + 0.0018061 Anteisoheptadecanoyllipoteichoic acid (n=24), linked, unsubstituted + 0.0018061 Anteisoheptadecanoyllipoteichoic acid (n=24), linked, N-acetyl-D-glucosamine + 0.0018061 Anteisoheptadecanoyllipoteichoic acid (n=24), linked, D-alanine substituted + 0.0018061 Anteisoheptadecanoyllipoteichoic acid (n=24), linked, glucose substituted + 0.26756 L-alanine + 0.0079397 S-Adenosyl-L-methionine + 0.1934 L-argininium(1+) + 0.14833 L-asparagine + 0.14833 L-aspartate(1-) + 41.2914 ATP + 0.0079397 calcium(2+) + 0.0079397 Chloride + 0.0085871 cardiolipin (tetraoctadecanoyl, n-C18:0) + 0.0085871 cardiolipin (14-methyl-hexadecanoyl, anteiso-C17) + 0.0085871 cardiolipin (15-methyl-hexadecanoyl, iso-C17) + 0.0079397 Coenzyme A + 0.0079397 Co2+ + 0.026124 CTP + 0.0079397 Cu2+ + 0.056954 L-cysteine + 0.014071 dATP + 0.012803 dCTP + 0.012803 dGTP + DNA replication + 0.014071 dTTP + 0.0079397 Flavin adenine dinucleotide oxidized + 0.0079397 Fe2+ + 0.0079397 Fe3+ + 0.26101 L-glutamine + 0.26101 L-glutamate(1-) + 0.40933 Glycine + 0.0018061 glycerol teichoic acid (n=45), linked, unsubstituted + 0.0018061 glycerol teichoic acid (n=45), linked, D-ala substituted + 0.0018061 glycerol teichoic acid (n=45), linked, glucose substituted + 0.0079397 Reduced glutathione + 0.042403 GTP + 41.257 proton + 0.081948 L-histidine + 0.0018061 Isoheptadecanoyllipoteichoic acid (n=24), linked, unsubstituted + 0.0018061 Isoheptadecanoyllipoteichoic acid (n=24), linked, N-acetyl-D-glucosamine + 0.0018061 Isoheptadecanoyllipoteichoic acid (n=24), linked, D-alanine substituted + 0.0018061 Isoheptadecanoyllipoteichoic acid (n=24), linked, glucose substituted + 0.27043 L-isoleucine + 0.0079397 potassium + 0.34746 L-leucine + 0.3237 L-lysinium(1+) + 0.1135 L-methionine + 0.0079397 magnesium + 0.0079397 Mn2+ + 0.0079397 Menaquinone 8 + 0.0079397 Nicotinamide adenine dinucleotide + 0.0079397 Nicotinamide adenine dinucleotide phosphate + 0.0085871 phosphatidylethanolamine (dioctadecanoyl, n-C18:0) + 0.0085871 Phosphatidylethanolamine (14-methyl-hexadecanoyl, anteiso-C17) + 0.0085871 Phosphatidylethanolamine (15-methyl-hexadecanoyl, iso-C17) + 0.0085871 Phosphatidylglycerol (dioctadecanoyl, n-C18:0) + 0.0085871 Phosphatidylglycerol (14-methyl-hexadecanoyl, anteiso-C17) + 0.0085871 Phosphatidylglycerol (15-methyl-hexadecanoyl, iso-C17) + 0.17619 L-phenylalanine + 0.0079397 Protoheme + 0.16103 L-proline + Protein biosynthesis + 0.0079397 Putrescine + 0.0079397 Pyridoxal 5-phosphate + 0.0079397 Ubiquinone-8 + 0.0079397 Riboflavin + RNA transcription + 0.21675 L-serine + 0.0079397 Siroheme + 0.0079397 sulfate + 0.0079397 Spermidine + 0.0018061 Stearoyllipoteichoic acid (n=24), linked, unsubstituted + 0.0018061 Stearoyllipoteichoic acid (n=24), linked, N-acetyl-D-glucosamine + 0.0018061 Stearoyllipoteichoic acid (n=24), linked, D-alanine substituted + 0.0018061 Stearoyllipoteichoic acid (n=24), linked, glucose substituted + 0.0018061 minor teichoic acid (acetylgalactosamine glucose phosphate, n=30) + 0.0079397 5,6,7,8-Tetrahydrofolate + 0.0079397 Thiamine diphosphate + 0.18684 L-threonine + 0.054496 L-tryptophan + 0.11104 L-tyrosine + 0.0018061 Undecaprenyl diphosphate + 0.028225 UTP + 0.30772 L-valine + 0.0079397 Zinc => 0.0072242 Peptidoglycan polymer (n-1 subunits) + 41.257 ADP + 0.0079397 apoprotein + Produced biomass + 0.0079397 Cobinamide + 0.0079397 5,6-Dimethylbenzimidazole + 45.354 Water + 41.2491 hydrogenphosphate + 0.18489 Diphosphate